Genome-scale model of Yarrowia lipolytica W29 (yhong075-sketch/iyali26_gem): Sphingolipid metabolism
Organism: Yarrowia lipolytica
105 reactions and 16 genes.

1. IPS phospholipase C
   H2O + mannosylinositol phosphorylceramide A (C24) → ceramide-1-(C24) + mannose-1D-myo-inositol 1-phosphate  (endoplasmic reticulum)
   Genes: YALI1_D23128g

2. ceramide-1 hydroxylase (24C)
   H+_p+1 + NADPH + ceramide-1-(C24) + oxygen → NADP(+)_C21H28N7O17P3 + ceramide-2-(C24) + H2O  (endoplasmic reticulum)
   Genes: YALI1_E20626g

3. ceramide-3 synthase (24C), EC 1.-.-.-
   H+_p+1 + NADPH + oxygen + ceramide-2-(C24) → NADP(+)_C21H28N7O17P3 + H2O + ceramide-3-(C24)  (endoplasmic reticulum)
   Genes: YALI1_F17082g

4. ceramide-4 synthase (24C), EC 1.-.-.-
   H+_p+1 + NADPH + oxygen + ceramide-3-(C24) → NADP(+)_C21H28N7O17P3 + H2O + ceramide-4-(C24)  (endoplasmic reticulum)
   Genes: YALI1_F17082g

5. dihydroceramidase
   ceramide-2-(C24) + H2O → phytosphingosine + lignoceric acid  (endoplasmic reticulum)
   Genes: YALI1_D25664g

6. ceramide-2 synthase (24C)
   tetracosanoyl-CoA + phytosphingosine → CoA + ceramide-2-(C24)  (endoplasmic reticulum)
   Genes: YALI1_F09542g

7. ceramide-2 synthase (26C), EC 2.3.1.24
   hexacosanoyl-CoA + phytosphingosine → CoA + ceramide-2-(C26)  (endoplasmic reticulum)
   Genes: YALI1_F09542g

8. ceramide-3 synthase (26C), EC 1.-.-.-
   H+_p+1 + NADPH + oxygen + ceramide-2-(C26) → NADP(+)_C21H28N7O17P3 + H2O + ceramide-3-(C26)  (endoplasmic reticulum)
   Genes: YALI1_F17082g

9. ceramide-4 synthase (26C), EC 1.-.-.-
   H+_p+1 + NADPH + oxygen + ceramide-3-(C26) → NADP(+)_C21H28N7O17P3 + H2O + ceramide-4-(C26)  (endoplasmic reticulum)
   Genes: YALI1_F17082g

10. dihydroceramidase
   ceramide-2-(C26) + H2O → phytosphingosine + cerotic acid  (endoplasmic reticulum)
   Genes: YALI1_D25664g

11. phytoceramidase, EC 3.5.1.23
   phytosphingosine + lignoceric acid → ceramide-2-(C24) + H2O  (endoplasmic reticulum)
   Genes: YALI1_D25664g

12. phytoceramidase, EC 3.5.1.23
   phytosphingosine + cerotic acid → ceramide-2-(C26) + H2O  (endoplasmic reticulum)
   Genes: YALI1_D25664g

13. sphingolipid long chain base kinase (phytosphingosine), EC 2.7.1.91
   phytosphingosine + ATP → phytosphingosine 1-phosphate + ADP  (endoplasmic reticulum)
   Genes: YALI1_B14826g

14. Phytosphingosine phosphate lyase, EC 4.1.2.27
   phytosphingosine 1-phosphate → 2-hydroxyhexadecanal + O-phosphoethanolamine + H+_p+1  (endoplasmic reticulum)
   Genes: COBRAProtein583

15. 3-dehydrosphinganine reductase, EC 1.1.1.102
   3-ketosphinganine + H+_p+1 + NADPH → NADP(+)_C21H28N7O17P3 + sphinganine  (endoplasmic reticulum)
   Genes: COBRAProtein42

16. ceramide-1 synthase (24C)
   sphinganine + tetracosanoyl-CoA → CoA + ceramide-1-(C24) + H+_p+1  (endoplasmic reticulum)
   Genes: YALI1_F09542g

17. ceramide-1 hydroxylase (24C), EC 1.-.-.-
   H+_p+1 + NADPH + ceramide-1-(C24) + oxygen → NADP(+)_C21H28N7O17P3 + H2O + ceramide-2'-(C24)  (endoplasmic reticulum)
   Genes: YALI1_F17082g

18. ceramide-1 hydroxylase (26C)
   H+_p+1 + NADPH + oxygen + ceramide-1-(C26) → NADP(+)_C21H28N7O17P3 + H2O + ceramide-2-(C26)  (endoplasmic reticulum)
   Genes: YALI1_E20626g

19. ceramide-1 hydroxylase (26C), EC 1.-.-.-
   H+_p+1 + NADPH + oxygen + ceramide-1-(C26) → NADP(+)_C21H28N7O17P3 + H2O + ceramide-2'-(C26)  (endoplasmic reticulum)
   Genes: YALI1_F17082g

20. dihydroceramidase
   sphinganine + lignoceric acid ⇌ ceramide-1-(C24) + H2O + H+_p+1  (endoplasmic reticulum)
   Genes: YALI1_D25664g

21. dihydroceramidase
   sphinganine + cerotic acid ⇌ ceramide-1-(C26) + H2O + H+_p+1  (endoplasmic reticulum)
   Genes: YALI1_D25664g

22. serine palmitotransferase, EC 2.3.1.50
   palmitoyl-CoA + L-serine + H+_p+1 → 3-ketosphinganine + CoA + CO2  (endoplasmic reticulum)
   Genes: YALI1_C04265g and YALI1_F20637g

23. sphingoid base-phosphate phosphatase (sphinganine 1-phosphatase), EC 3.1.3.4, 3.1.3.-
   H2O + sphinganine 1-phosphate + H+_p+1 → sphinganine + phosphate  (endoplasmic reticulum)
   Genes: YALI1_E25290g or YALI1_C15776g

24. ceramide-1 synthase (26C), EC 2.3.1.24
   sphinganine + hexacosanoyl-CoA → CoA + ceramide-1-(C26) + H+_p+1  (endoplasmic reticulum)
   Genes: YALI1_F09542g

25. dihydroceramide, NADPH: oxygen oxidoreductase
   H+_p+1 + NADPH + oxygen + Dihydroceramide → NADP(+)_C21H28N7O17P3 + H2O + Phytoceramide  (endoplasmic reticulum)
   Genes: YALI1_E20626g

26. phytosphingosine synthesis, EC 2.7.1.17, 1.14.13.169
   NADPH + sphinganine + oxygen → NADP(+)_C21H28N7O17P3 + H2O + phytosphingosine  (endoplasmic reticulum)
   Genes: YALI1_E20626g

27. sphingolipid long chain base kinase (sphinganine), EC 2.7.1.91
   sphinganine + ATP → sphinganine 1-phosphate + ADP + H+_p+1  (endoplasmic reticulum)
   Genes: YALI1_B14826g

28. sphinganine phosphate lyase, EC 4.1.2.27
   sphinganine 1-phosphate → O-phosphoethanolamine + hexadecanal + H+_p+1  (endoplasmic reticulum)
   Genes: COBRAProtein583

29. acyl-CoA:sphingosine N-acyltransferase, EC 2.3.1.24, 2.3.1.297, 2.3.1.291, 2.3.1.298
   ceramide-1-(C24) + Acyl-coA → CoA + Dihydroceramide  (endoplasmic reticulum)
   Genes: YALI1_F09542g or YALI1_D05038g

30. sphingoid base-phosphate phosphatase (phytosphingosine 1-phosphate), EC 3.1.3.4, 3.1.3.-
   H2O + phytosphingosine 1-phosphate → phytosphingosine + phosphate  (endoplasmic reticulum)
   Genes: YALI1_E25290g

31. IPS phospholipase C
   H2O + mannosylinositol phosphorylceramide A (C26) → ceramide-1-(C26) + mannose-1D-myo-inositol 1-phosphate  (endoplasmic reticulum)
   Genes: YALI1_D23128g

32. IPS phospholipase C
   H2O + mannosylinositol phosphorylceramide B' (C24) → ceramide-2'-(C24) + mannose-1D-myo-inositol 1-phosphate  (endoplasmic reticulum)
   Genes: YALI1_D23128g

33. IPS phospholipase C
   H2O + mannosylinositol phosphorylceramide B' (C26) → ceramide-2'-(C26) + mannose-1D-myo-inositol 1-phosphate  (endoplasmic reticulum)
   Genes: YALI1_D23128g

34. IPS phospholipase C
   H2O + mannosylinositol phosphorylceramide B (C24) → ceramide-2-(C24) + mannose-1D-myo-inositol 1-phosphate  (endoplasmic reticulum)
   Genes: YALI1_D23128g

35. IPS phospholipase C
   H2O + mannosylinositol phosphorylceramide B (C26) → ceramide-2-(C26) + mannose-1D-myo-inositol 1-phosphate  (endoplasmic reticulum)
   Genes: YALI1_D23128g

36. IPS phospholipase C
   H2O + mannosylinositol phosphorylceramide C (C24) → ceramide-3-(C24) + mannose-1D-myo-inositol 1-phosphate  (endoplasmic reticulum)
   Genes: YALI1_D23128g

37. IPS phospholipase C
   H2O + mannosylinositol phosphorylceramide C (C26) → ceramide-3-(C26) + mannose-1D-myo-inositol 1-phosphate  (endoplasmic reticulum)
   Genes: YALI1_D23128g

38. IPS phospholipase C
   H2O + mannosylinositol phosphorylceramide D (C24) → ceramide-4-(C24) + mannose-1D-myo-inositol 1-phosphate  (endoplasmic reticulum)
   Genes: YALI1_D23128g

39. IPS phospholipase C
   H2O + mannosylinositol phosphorylceramide D (C26) → ceramide-4-(C26) + mannose-1D-myo-inositol 1-phosphate  (endoplasmic reticulum)
   Genes: YALI1_D23128g

40. IPS phospholipase C
   H2O + inositol phosphomannosylinositol phosphoceramide A (C24) → ceramide-1-(C24) + mannose-(1D-myo-inositol 1-phosphate)2  (endoplasmic reticulum)
   Genes: YALI1_D23128g

41. IPS phospholipase C
   H2O + inositol phosphomannosylinositol phosphoceramide A (C26) → ceramide-1-(C26) + mannose-(1D-myo-inositol 1-phosphate)2  (endoplasmic reticulum)
   Genes: YALI1_D23128g

42. IPS phospholipase C
   H2O + inositol phosphomannosylinositol phosphoceramide B' (C24) → ceramide-2'-(C24) + mannose-(1D-myo-inositol 1-phosphate)2  (endoplasmic reticulum)
   Genes: YALI1_D23128g

43. IPS phospholipase C
   H2O + inositol phosphomannosylinositol phosphoceramide B' (C26) → ceramide-2'-(C26) + mannose-(1D-myo-inositol 1-phosphate)2  (endoplasmic reticulum)
   Genes: YALI1_D23128g

44. IPS phospholipase C
   H2O + inositol phosphomannosylinositol phosphoceramide B (C24) → ceramide-2-(C24) + mannose-(1D-myo-inositol 1-phosphate)2  (endoplasmic reticulum)
   Genes: YALI1_D23128g

45. IPS phospholipase C
   H2O + inositol phosphomannosylinositol phosphoceramide B (C26) → ceramide-2-(C26) + mannose-(1D-myo-inositol 1-phosphate)2  (endoplasmic reticulum)
   Genes: YALI1_D23128g

46. IPS phospholipase C
   H2O + inositol phosphomannosylinositol phosphoceramide C (C24) → ceramide-3-(C24) + mannose-(1D-myo-inositol 1-phosphate)2  (endoplasmic reticulum)
   Genes: YALI1_D23128g

47. IPS phospholipase C
   H2O + inositol phosphomannosylinositol phosphoceramide C (C26) → ceramide-3-(C26) + mannose-(1D-myo-inositol 1-phosphate)2  (endoplasmic reticulum)
   Genes: YALI1_D23128g

48. IPS phospholipase C
   H2O + inositol phosphomannosylinositol phosphoceramide D (C24) → ceramide-4-(C24) + mannose-(1D-myo-inositol 1-phosphate)2  (endoplasmic reticulum)
   Genes: YALI1_D23128g

49. IPS phospholipase C
   H2O + inositol phosphomannosylinositol phosphoceramide D (C26) → ceramide-4-(C26) + mannose-(1D-myo-inositol 1-phosphate)2  (endoplasmic reticulum)
   Genes: YALI1_D23128g

50. IPS phospholipase C
   H2O + inositol-P-ceramide A (C24) → 1D-myo-inositol 3-phosphate + ceramide-1-(C24)  (mitochondria)
   Genes: YALI1_D23128g

51. IPS phospholipase C
   H2O + inositol-P-ceramide A (C26) → 1D-myo-inositol 3-phosphate + ceramide-1-(C26)  (mitochondria)
   Genes: YALI1_D23128g

52. IPS phospholipase C
   H2O + inositol-P-ceramide B' (C24) → 1D-myo-inositol 3-phosphate + ceramide-2'-(C24)  (mitochondria)
   Genes: YALI1_D23128g

53. IPS phospholipase C
   H2O + inositol-P-ceramide B' (C26) → 1D-myo-inositol 3-phosphate + ceramide-2'-(C26)  (mitochondria)
   Genes: YALI1_D23128g

54. IPS phospholipase C
   H2O + inositol-P-ceramide B (C24) → 1D-myo-inositol 3-phosphate + ceramide-2-(C24)  (mitochondria)
   Genes: YALI1_D23128g

55. IPS phospholipase C
   H2O + inositol-P-ceramide B (C26) → 1D-myo-inositol 3-phosphate + ceramide-2-(C26)  (mitochondria)
   Genes: YALI1_D23128g

56. IPS phospholipase C
   H2O + inositol-P-ceramide C (C24) → 1D-myo-inositol 3-phosphate + ceramide-3-(C24)  (mitochondria)
   Genes: YALI1_D23128g

57. IPS phospholipase C
   H2O + inositol-P-ceramide C (C26) → 1D-myo-inositol 3-phosphate + ceramide-3-(C26)  (mitochondria)
   Genes: YALI1_D23128g

58. IPS phospholipase C
   H2O + inositol-P-ceramide D (C24) → 1D-myo-inositol 3-phosphate + ceramide-4-(C24)  (mitochondria)
   Genes: YALI1_D23128g

59. IPS phospholipase C
   H2O + inositol-P-ceramide D (C26) → 1D-myo-inositol 3-phosphate + ceramide-4-(C26)  (mitochondria)
   Genes: YALI1_D23128g

60. IPS phospholipase C
   H2O + mannosylinositol phosphorylceramide A (C24) → ceramide-1-(C24) + mannose-1D-myo-inositol 1-phosphate  (mitochondria)
   Genes: YALI1_D23128g

61. IPS phospholipase C
   H2O + mannosylinositol phosphorylceramide A (C26) → ceramide-1-(C26) + mannose-1D-myo-inositol 1-phosphate  (mitochondria)
   Genes: YALI1_D23128g

62. IPS phospholipase C
   H2O + mannosylinositol phosphorylceramide B' (C24) → ceramide-2'-(C24) + mannose-1D-myo-inositol 1-phosphate  (mitochondria)
   Genes: YALI1_D23128g

63. IPS phospholipase C
   H2O + mannosylinositol phosphorylceramide B' (C26) → ceramide-2'-(C26) + mannose-1D-myo-inositol 1-phosphate  (mitochondria)
   Genes: YALI1_D23128g

64. IPS phospholipase C
   H2O + mannosylinositol phosphorylceramide B (C24) → ceramide-2-(C24) + mannose-1D-myo-inositol 1-phosphate  (mitochondria)
   Genes: YALI1_D23128g

65. IPS phospholipase C
   H2O + mannosylinositol phosphorylceramide B (C26) → ceramide-2-(C26) + mannose-1D-myo-inositol 1-phosphate  (mitochondria)
   Genes: YALI1_D23128g

66. IPS phospholipase C
   H2O + mannosylinositol phosphorylceramide C (C24) → ceramide-3-(C24) + mannose-1D-myo-inositol 1-phosphate  (mitochondria)
   Genes: YALI1_D23128g

67. IPS phospholipase C
   H2O + mannosylinositol phosphorylceramide C (C26) → ceramide-3-(C26) + mannose-1D-myo-inositol 1-phosphate  (mitochondria)
   Genes: YALI1_D23128g

68. IPS phospholipase C
   H2O + mannosylinositol phosphorylceramide D (C24) → ceramide-4-(C24) + mannose-1D-myo-inositol 1-phosphate  (mitochondria)
   Genes: YALI1_D23128g

69. IPS phospholipase C
   H2O + mannosylinositol phosphorylceramide D (C26) → ceramide-4-(C26) + mannose-1D-myo-inositol 1-phosphate  (mitochondria)
   Genes: YALI1_D23128g

70. IPS phospholipase C
   H2O + inositol phosphomannosylinositol phosphoceramide A (C24) → ceramide-1-(C24) + mannose-(1D-myo-inositol 1-phosphate)2  (mitochondria)
   Genes: YALI1_D23128g

71. IPS phospholipase C
   H2O + inositol phosphomannosylinositol phosphoceramide A (C26) → ceramide-1-(C26) + mannose-(1D-myo-inositol 1-phosphate)2  (mitochondria)
   Genes: YALI1_D23128g

72. IPS phospholipase C
   H2O + inositol phosphomannosylinositol phosphoceramide B' (C24) → ceramide-2'-(C24) + mannose-(1D-myo-inositol 1-phosphate)2  (mitochondria)
   Genes: YALI1_D23128g

73. IPS phospholipase C
   H2O + inositol phosphomannosylinositol phosphoceramide B' (C26) → ceramide-2'-(C26) + mannose-(1D-myo-inositol 1-phosphate)2  (mitochondria)
   Genes: YALI1_D23128g

74. IPS phospholipase C
   H2O + inositol phosphomannosylinositol phosphoceramide B (C24) → ceramide-2-(C24) + mannose-(1D-myo-inositol 1-phosphate)2  (mitochondria)
   Genes: YALI1_D23128g

75. IPS phospholipase C
   H2O + inositol phosphomannosylinositol phosphoceramide B (C26) → ceramide-2-(C26) + mannose-(1D-myo-inositol 1-phosphate)2  (mitochondria)
   Genes: YALI1_D23128g

76. IPS phospholipase C
   H2O + inositol phosphomannosylinositol phosphoceramide C (C24) → ceramide-3-(C24) + mannose-(1D-myo-inositol 1-phosphate)2  (mitochondria)
   Genes: YALI1_D23128g

77. IPS phospholipase C
   H2O + inositol phosphomannosylinositol phosphoceramide C (C26) → ceramide-3-(C26) + mannose-(1D-myo-inositol 1-phosphate)2  (mitochondria)
   Genes: YALI1_D23128g

78. IPS phospholipase C
   H2O + inositol phosphomannosylinositol phosphoceramide D (C24) → ceramide-4-(C24) + mannose-(1D-myo-inositol 1-phosphate)2  (mitochondria)
   Genes: YALI1_D23128g

79. IPS phospholipase C
   H2O + inositol phosphomannosylinositol phosphoceramide D (C26) → ceramide-4-(C26) + mannose-(1D-myo-inositol 1-phosphate)2  (mitochondria)
   Genes: YALI1_D23128g

80. IPS phospholipase C
   H2O + inositol-P-ceramide A (C24) → ceramide-1-(C24) + 1D-myo-inositol 1-phosphate + 2 H+_p+1  (endoplasmic reticulum)
   Genes: YALI1_D23128g

81. IPS phospholipase C
   H2O + inositol-P-ceramide A (C26) → ceramide-1-(C26) + 1D-myo-inositol 1-phosphate + 2 H+_p+1  (endoplasmic reticulum)
   Genes: YALI1_D23128g

82. IPS phospholipase C
   H2O + inositol-P-ceramide B' (C24) → ceramide-2'-(C24) + 1D-myo-inositol 1-phosphate + 2 H+_p+1  (endoplasmic reticulum)
   Genes: YALI1_D23128g

83. IPS phospholipase C
   H2O + inositol-P-ceramide B' (C26) → ceramide-2'-(C26) + 1D-myo-inositol 1-phosphate + 2 H+_p+1  (endoplasmic reticulum)
   Genes: YALI1_D23128g

84. IPS phospholipase C
   H2O + inositol-P-ceramide B (C24) → ceramide-2-(C24) + 1D-myo-inositol 1-phosphate + 2 H+_p+1  (endoplasmic reticulum)
   Genes: YALI1_D23128g

85. IPS phospholipase C
   H2O + inositol-P-ceramide B (C26) → ceramide-2-(C26) + 1D-myo-inositol 1-phosphate + 2 H+_p+1  (endoplasmic reticulum)
   Genes: YALI1_D23128g

86. IPS phospholipase C
   H2O + inositol-P-ceramide C (C24) → ceramide-3-(C24) + 1D-myo-inositol 1-phosphate + 2 H+_p+1  (endoplasmic reticulum)
   Genes: YALI1_D23128g

87. IPS phospholipase C
   H2O + inositol-P-ceramide C (C26) → ceramide-3-(C26) + 1D-myo-inositol 1-phosphate + 2 H+_p+1  (endoplasmic reticulum)
   Genes: YALI1_D23128g

88. IPS phospholipase C
   H2O + inositol-P-ceramide D (C24) → ceramide-4-(C24) + 1D-myo-inositol 1-phosphate + 2 H+_p+1  (endoplasmic reticulum)
   Genes: YALI1_D23128g

89. IPS phospholipase C
   H2O + inositol-P-ceramide D (C26) → ceramide-4-(C26) + 1D-myo-inositol 1-phosphate + 2 H+_p+1  (endoplasmic reticulum)
   Genes: YALI1_D23128g

90. Ceramide-1 synthase (26C)
   hexacosanoyl-CoA + Sphinganine → H+_p+1 + CoA + Ceramide-1 (Sphinganine:n-C26:0)  (cytoplasm)
   Genes: YALI1_F09542g or YALI1_D05038g

91. Inositol phosphorylceramide synthase (ceramide-1, 26C), yeast-specific, EC 1.14.19.17
   0.01 1-phosphatidyl-1D-myo-inositol + Ceramide-1 (Sphinganine:n-C26:0) → 0.01 1,2-Diacyl-sn-glycerol + 0.01 Inositol phosphorylceramide, ceramide-1 (26C), yeast-specific  (cytoplasm)
   Genes: YALI1_D08000g

92. mannose-inositol phosphorylceramide synthase (ceramide-1, 26C), yeast-specific
   GDP-alpha-D-mannose + 0.01 Inositol phosphorylceramide, ceramide-1 (26C), yeast-specific → H+_p+1 + GDP + 0.01 mannosylinositol phosphorylceramide A (C26)  (cytoplasm)
   Genes: YALI1_F10633g and YALI1_F21567g

93. Ceramide-1 synthase (24C)
   tetracosanoyl-CoA + Sphinganine → H+_p+1 + CoA + Ceramide-1 (Sphinganine:n-C24:0)  (cytoplasm)
   Genes: YALI1_F09542g or YALI1_D05038g

94. Inositol phosphorylceramide synthase (ceramide-1, 24C), yeast-specific, EC 1.14.19.17
   0.01 1-phosphatidyl-1D-myo-inositol + Ceramide-1 (Sphinganine:n-C24:0) → 0.01 1,2-Diacyl-sn-glycerol + 0.01 Inositol phosphorylceramide, ceramide-1 (24C), yeast-specific  (cytoplasm)
   Genes: YALI1_D08000g

95. mannose-inositiol phophorylceramide synthase (ceramide-1, 24C), yeast-specific
   GDP-alpha-D-mannose + 0.01 Inositol phosphorylceramide, ceramide-1 (24C), yeast-specific → H+_p+1 + GDP + 0.01 mannosylinositol phosphorylceramide A (C24)  (cytoplasm)
   Genes: YALI1_F10633g and YALI1_F21567g

96. Ceramide-2 synthase (24C)
   tetracosanoyl-CoA + Phytosphingosine → H+_p+1 + CoA + Ceramide-2 (Phytosphingosine:n-C24:0)  (cytoplasm)
   Genes: YALI1_F09542g or YALI1_D05038g

97. Inositol phosphorylceramide synthase (ceramide-2, 24C), yeast-specific, EC 1.14.19.17
   0.01 1-phosphatidyl-1D-myo-inositol + Ceramide-2 (Phytosphingosine:n-C24:0) → 0.01 1,2-Diacyl-sn-glycerol + 0.01 Inositol phosphorylceramide, ceramide-2 (24C), yeast-specific  (cytoplasm)
   Genes: YALI1_D08000g

98. mannose-inositol phosphorylceramide synthase (ceramide-2, 24C), yeast-specific
   GDP-alpha-D-mannose + 0.01 Inositol phosphorylceramide, ceramide-2 (24C), yeast-specific → H+_p+1 + GDP + 0.01 mannosylinositol phosphorylceramide B (C24)  (cytoplasm)
   Genes: YALI1_F10633g and YALI1_F21567g

99. Ceramide-2 synthase (26C)
   hexacosanoyl-CoA + Phytosphingosine → H+_p+1 + CoA + Ceramide-2 (Phytosphingosine:n-C26:0)  (cytoplasm)
   Genes: YALI1_F09542g or YALI1_D05038g

100. Inositol phosphoryceramide synthase (ceramide-2, 26C), yeast-specific, EC 1.14.19.17
   0.01 1-phosphatidyl-1D-myo-inositol + Ceramide-2 (Phytosphingosine:n-C26:0) → 0.01 1,2-Diacyl-sn-glycerol + 0.01 Inositol phosphorylceramide, ceramide-2 (26C), yeast-specific  (cytoplasm)
   Genes: YALI1_D08000g

101. mannose-inositol phosphorylceramide synthase (ceramide-2, 26C), yeast-specific
   GDP-alpha-D-mannose + 0.01 Inositol phosphorylceramide, ceramide-2 (26C), yeast-specific → H+_p+1 + GDP + 0.01 mannosylinositol phosphorylceramide B (C26)  (cytoplasm)
   Genes: YALI1_F10633g and YALI1_F21567g

102. Inositol phosphorylceramide synthase (ceramide-3, 24C), yeast-specific, EC 1.14.19.17
   0.01 1-phosphatidyl-1D-myo-inositol + Ceramide-3 (Phytosphingosine:n-C24:0OH) → 0.01 1,2-Diacyl-sn-glycerol + 0.01 Inositol phosphorylceramide, ceramide-3 (24C), yeast-specific  (cytoplasm)
   Genes: YALI1_D08000g

103. mannose-inositol phosphorylceramide synthase (ceramide-3, 24C), yeast-specific
   GDP-alpha-D-mannose + 0.01 Inositol phosphorylceramide, ceramide-3 (24C), yeast-specific → H+_p+1 + GDP + 0.01 mannosylinositol phosphorylceramide C (C24)  (cytoplasm)
   Genes: YALI1_F10633g and YALI1_F21567g

104. Inositol phosphorylceramide synthase (ceramide-3, 26C), yeast-specific, EC 1.14.19.17
   0.01 1-phosphatidyl-1D-myo-inositol + Ceramide-3 (Phytosphingosine:n-C26:0OH) → 0.01 1,2-Diacyl-sn-glycerol + 0.01 Inositol phosphorylceramide, ceramide-3 (26C), yeast-specific  (cytoplasm)
   Genes: YALI1_D08000g

105. mannose-inositol phosphorylceramide synthase (ceramide-3, 26C), yeast-specific
   GDP-alpha-D-mannose + 0.01 Inositol phosphorylceramide, ceramide-3 (26C), yeast-specific → H+_p+1 + GDP + 0.01 mannosylinositol phosphorylceramide C (C26)  (cytoplasm)
   Genes: YALI1_F10633g and YALI1_F21567g

Genes: COBRAProtein42, YALI1_E20626g, YALI1_F17082g, YALI1_F09542g, YALI1_D25664g, YALI1_D23128g, COBRAProtein583, YALI1_C04265g, YALI1_F20637g, YALI1_E25290g, YALI1_C15776g, YALI1_B14826g, YALI1_D05038g, YALI1_D08000g, YALI1_F10633g, YALI1_F21567g